Starch and sucrose metabolism in Salinivirga cyanobacteriivorans
Subsystem of KBase model GCF_001443605.1, a genome-scale metabolic model of Salinivirga cyanobacteriivorans. It holds 9 reactions and 8 genes.
The model file names no subsystems; reactions are grouped by the subsystem or pathway that their identifiers have in BiGG, VMH, KEGG or MetaCyc, so a group may be only a fragment of its pathway.

1. maltose glucohydrolase (rxn00022_c0), EC 3.2.1.20
   H2O + Maltose → 2 D-Glucose  (cytosol)
   Genes: L21SP5_RS13610 and L21SP5_RS04955
   KEGG R06084

2. alpha,alpha-Trehalose:orthophosphate beta-D-glucosyltransferase (rxn01966_c0), EC 2.4.1.64
   Phosphate + TRHL ⇌ D-Glucose + beta-D-Glucose 1-phosphate  (cytosol)
   Genes: L21SP5_RS13640
   KEGG R06053

3. Maltose:phosphate 1-beta-D-glucosyltransferase (rxn01132_c0), EC 2.4.1.8
   Phosphate + Maltose ⇌ D-Glucose + beta-D-Glucose 1-phosphate  (cytosol)
   Genes: L21SP5_RS13640
   KEGG R06040

4. Maltose alpha-D-glucosylmutase (rxn01134_c0), EC 5.4.99.16
   Maltose ⇌ TRHL  (cytosol)
   Genes: L21SP5_RS04200 and L21SP5_RS15480
   KEGG R06218

5. cellobiose glucohydrolase (rxn00020_c0), EC 3.2.1.21
   H2O + CELB → 2 beta-D-Glucose  (cytosol)
   Genes: L21SP5_RS13855
   KEGG R06092

6. Trehalose-6-phosphate phosphohydrolase (rxn02004_c0), EC 3.1.3.12
   H2O + Trehalose 6-phosphate → Phosphate + TRHL  (cytosol)
   Genes: L21SP5_RS17045
   KEGG R06228

7. CTP:alpha-D-glucose-1-phosphate cytidylyltransferase (rxn00702_c0), EC 2.7.7.33
   CTP + Glucose-1-phosphate ⇌ PPi + CDP-glucose  (cytosol)
   Genes: L21SP5_RS10425
   KEGG R00956

8. cellobiose glucohydrolase (rxn00222_c0), EC 3.2.1.21, 3.2.1.74
   H2O + CELB → 2 D-Glucose  (cytosol)
   Genes: L21SP5_RS13855
   KEGG R06104

9. beta-D-Glucose 1-phosphate 1,6-phosphomutase (rxn01967_c0), EC 5.4.2.6
   beta-D-Glucose 6-phosphate → beta-D-Glucose 1-phosphate  (cytosol)
   KEGG R02728